One subsystem of 299767.18 (emmamglass/ProbioticsAndWomensHealth), a genome-scale metabolic model of Enterobacter ludwigii: 4 reactions and 1 gene.
The model file names no subsystems; reactions are grouped by the subsystem or pathway that their identifiers have in BiGG, VMH, KEGG or MetaCyc, so a group may be only a fragment of its pathway.
The model names genes by KEGG entries, such as pgin:FRZ67_18685. These are probably homologs, not this organism's own genes.

1. 5alpha-cholest-7-en-3beta-ol, NAD(P)H:oxygen 5-oxidoreductase, EC 1.14.21.6
   Episterol + NADP <=> 5-Dehydroepisterol + NADPH + H+  (cytosol)
   Genes: pgin:FRZ67_18685

2. R07491, EC 1.14.21.6, 1.3.3.-
   Episterol <=> 2 H+ + 5-Dehydroepisterol  (cytosol)
   Genes: pgin:FRZ67_18685

3. rxn07317, EC 1.14.21.6
   delta7-Avenasterol <=> 5-Dehydroavenasterol + 2 H+  (cytosol)
   Genes: pgin:FRZ67_18685

4. Delta7-Sterol-C5(6)-Desaturase, EC 1.14.21.6
   Lathosterol + NADPH + O2 + H+ => Provitamin D3 + 2 H2O + NADP  (cytosol)
   Genes: pgin:FRZ67_18685

Subsystem: Steroid biosynthesis